# Cardiolipin Biosynthesis CL(12:0/19:0/22:0/i-24:0) (SMP0265790)

Organism: Mus musculus
Category: Metabolite Pathway / Metabolic

## Description
Cardiolipin (CL) is an important component of the inner mitochondrial membrane where it constitutes about 20% of the total lipid composition. It is essential for the optimal function of numerous enzymes that are involved in mitochondrial energy metabolism (Wikipedia). Cardiolipin biosynthesis occurs mainly in the mitochondria, but there also exists an alternative synthesis route for CDP-diacylglycerol that takes place in the endoplasmic reticulum. This second route may supplement this pathway. All membrane-localized enzymes are coloured dark green in the image. First, dihydroxyacetone phosphate (or glycerone phosphate) from glycolysis is used by the cytosolic enzyme glycerol-3-phosphate dehydrogenase [NAD(+)] to synthesize sn-glycerol 3-phosphate. Second, the mitochondrial outer membrane enzyme glycerol-3-phosphate acyltransferase esterifies an acyl-group to the sn-1 position of sn-glycerol 3-phosphate to form 1-acyl-sn-glycerol 3-phosphate (lysophosphatidic acid or LPA). Third, the enzyme 1-acyl-sn-glycerol-3-phosphate acyltransferase converts LPA into phosphatidic acid (PA or 1,2-diacyl-sn-glycerol 3-phosphate) by esterifying an acyl-group to the sn-2 position of the glycerol backbone. PA is then transferred to the inner mitochondrial membrane to continue cardiolipin synthesis. Fourth, magnesium-dependent phosphatidate cytidylyltransferase catalyzes the conversion of PA into CDP-diacylglycerol. Fifth, CDP-diacylglycerol--glycerol-3-phosphate 3-phosphatidyltransferase synthesizes phosphatidylglycerophosphate (PGP). Sixth, phosphatidylglycerophosphatase and protein-tyrosine phosphatase dephosphorylates PGP to form phosphatidylglycerol (PG). Last, cardiolipin synthase catalyzes the synthesis of cardiolipin by transferring a phosphatidyl group from a second CDP-diacylglycerol to PG. It requires a divalent metal cation cofactor.

## References
PMID 3027100, PMID 3755721, PMID 3015943, PMID 1721057, PMID 16682971, PMID 16141072